# Sulfur cycle - Martelella mediterranea
KEGG pathway mmed01320
Organism: Martelella mediterranea (Prokaryotes > Bacteria > Alphaproteobacteria > Martelella)
The steps and any description are KEGG's general ones. This genome's genes are matched to them by orthology.
Class: Pathway map

## Assimilatory sulfate reduction, sulfate => H2S (module M00176, complete in this genome)
1. Sulfate => Adenylyl sulfate. ATP + Sulfate <=> Diphosphate + Adenylyl sulfate (R00529, EC 2.7.7.4). Catalysed by bifunctional enzyme CysN/CysC: cysNC (Mame_04145); sulfate adenylyltransferase subunit 2: cysD (Mame_04146).
2. Adenylyl sulfate => 3'-Phosphoadenylyl sulfate. ATP + Adenylyl sulfate <=> ADP + 3'-Phosphoadenylyl sulfate (R00509, EC 2.7.1.25). Catalysed by bifunctional enzyme CysN/CysC: cysNC.
3. 3'-Phosphoadenylyl sulfate => Sulfite. Thioredoxin + 3'-Phosphoadenylyl sulfate <=> Thioredoxin disulfide + Sulfite + Adenosine 3',5'-bisphosphate (R02021, EC 1.8.4.8). Catalysed by phosphoadenosine phosphosulfate reductase: cysH (Mame_03829).
4. Sulfite => Hydrogen sulfide. Hydrogen sulfide + 3 NADP+ + 3 H2O <=> Sulfite + 3 NADPH + 3 H+ (R00858, EC 1.8.1.2). Catalysed by sulfite reductase (NADPH) flavoprotein alpha-component: narB (Mame_04180); sulfite reductase (NADPH) hemoprotein beta-component: sir (Mame_02966).

## Further reactions
Hydrogen sulfide => L-Cysteine. O-Acetyl-L-serine + Hydrogen sulfide <=> L-Cysteine + Acetate (R00897, EC 2.5.1.47). Catalysed by cysteine synthase: sbnA (Mame_00044), cysK1 (Mame_01049), cbs (Mame_02526).

## Modules complete in this genome
Cysteine biosynthesis, serine => cysteine (M00021)
Assimilatory sulfate reduction, sulfate => H2S (M00176)
